One subsystem of Pseudomonas_putida_KT2440_SEED_model (yw595/SEED), a genome-scale metabolic model of Pseudomonas putida KT2440: 5 reactions and 3 genes.

1. L-Tyrosine:2-oxoglutarate aminotransferase, EC 2.6.1.1, 2.6.1.9
   2-Oxoglutarate + L-Tyrosine <-> L-Glutamate + p-hydroxyphenylpyruvate  (cytosol)
   Genes: (peg.3556) or (peg.958)

2. L-Phenylalanine:2-oxoglutarate aminotransferase, EC 2.6.1.1, 2.6.1.9
   2-Oxoglutarate + L-Phenylalanine <-> L-Glutamate + Phenylpyruvate  (cytosol)
   Genes: (peg.3556) or (peg.958)

3. L-Aspartate:2-oxoglutarate aminotransferase, EC 2.6.1.57
   Oxaloacetate + Pretyrosine <-> L-Aspartate + Prephenate  (cytosol)
   Genes: peg.3556

4. Prephenate:NADP+ oxidoreductase(decarboxylating), EC 1.3.1.13
   NADP + Prephenate -> NADPH + CO2 + p-hydroxyphenylpyruvate  (cytosol)
   Genes: peg.1756

5. Prephenate:NAD+ oxidoreductase(decarboxylating), EC 1.3.1.43
   NAD + Prephenate -> NADH + CO2 + p-hydroxyphenylpyruvate  (cytosol)
   Genes: peg.1756

Subsystem: Phenylalanine and Tyrosine Branches from Chorismate